Exchange and demand reactions in Veillonella tobetsuensis
Subsystem of 1110546.19 (emmamglass/ProbioticsAndWomensHealth), a genome-scale metabolic model of Veillonella tobetsuensis. It holds 52 reactions.

Boundary reactions, extracellular, both ways: Choline; L-Phenylalanine; Mg; BIOT; Oxaloacetate; Mn2+; Nicotinamide; L-Tyrosine; Guanosine; Na+; Co2+; Deoxyadenosine; Folate; L-Tryptophan; Phosphate; Cl-; Tetrathionate; Thiamin; Ca2+; L-Histidine; Riboflavin; Deoxycytidine; PAN; L-Proline; Thyminose; Fe2+; L-Leucine; Pyridoxol; L-Valine; Citrate; K+; Citrulline; L-Methionine; H2O; methymenaquinol 7; D-mannose-6-phosphate; H+; Sulfite; L-Alanine; L-Arginine; L-Asparagine; L-Aspartate; L-Cysteine; L-Glutamine; L-Glutamate; Glycine; L-Isoleucine; L-Lysine; L-Serine; L-Threonine; D-Glucose.
Boundary reactions, cytosol, leaves the system: Biomass.